lipoate biosynthesis and incorporation (yeast) in an organism or community that the file does not name
Subsystem of Generated from BioCyc Pathway/Genome Database (eriwitt/SBMLComp), a genome-scale metabolic model of an organism or community that the file does not name. It holds 3 reactions and 1 gene.
The model file names no subsystems; reactions are grouped by the subsystem or pathway that their identifiers have in BiGG, VMH, KEGG or MetaCyc, so a group may be only a fragment of its pathway.

- 2 S-adenosyl-L-methionine + a [glycine-cleavage complex H protein] N6-octanoyl-L-lysine + 2 a sulfurated + 2 a reduced [2Fe-2S] ferredoxin <-> a [glycine-cleavage complex H protein] N6-lipoyl-L-lysine + 2 L-methionine + 2 5'-deoxyadenosine + 2 an unsulfurated + 2 an oxidized [2Fe-2S] ferredoxin in the CCO-CYTOSOL. RXN-14950 (EC 2.8.1.8), encoded by SFUM_RS13715.
- 2 S-adenosyl-L-methionine + a [pyruvate dehydrogenase E2 protein] N6-octanoyl-L-lysine + 2 a sulfurated + 2 a reduced [2Fe-2S] ferredoxin <-> a [pyruvate dehydrogenase E2 protein] N6-lipoyl-L-lysine + 2 L-methionine + 2 5'-deoxyadenosine + 2 an unsulfurated + 2 an oxidized [2Fe-2S] ferredoxin in the CCO-CYTOSOL. RXN-14957 (EC 2.8.1.8), encoded by SFUM_RS13715.
- 2 S-adenosyl-L-methionine + a [2-oxoglutarate-dehydrogenase E2 protein] N6-octanoyl-L-lysine + 2 a sulfurated + 2 a reduced [2Fe-2S] ferredoxin <-> a [2-oxoglutarate dehydrogenase E2 protein] N6-lipoyl-L-lysine + 2 L-methionine + 2 5'-deoxyadenosine + 2 an unsulfurated + 2 an oxidized [2Fe-2S] ferredoxin in the CCO-CYTOSOL. RXN-14959 (EC 2.8.1.8), encoded by SFUM_RS13715.